Cardiolipin Biosynthesis CL(a-13:0/a-17:0/i-15:0/a-15:0) (SMP0044451, PW045355)

Organism: Homo sapiens
Category: Disease

Description:
Cardiolipin (CL) is an important component of the inner mitochondrial membrane where it constitutes about 20% of the total lipid composition. It is essential for the optimal function of numerous enzymes that are involved in mitochondrial energy metabolism. (Wikipedia) Cardiolipin biosynthesis occurs mainly in the mitochondria, but there also exists an alternative synthesis route for CDP-diacylglycerol that takes place in the endoplasmic reticulum. This second route may supplement this pathway. All membrane-localized enzymes are coloured dark green in the image. First, dihydroxyacetone phosphate (or glycerone phosphate) from glycolysis is used by the cytosolic enzyme glycerol-3-phosphate dehydrogenase [NAD(+)] to synthesize sn-glycerol 3-phosphate. Second, the mitochondrial outer membrane enzyme glycerol-3-phosphate acyltransferase esterifies an acyl-group to the sn-1 position of sn-glycerol 3-phosphate to form 1-acyl-sn-glycerol 3-phosphate (lysophosphatidic acid or LPA). Third, the enzyme 1-acyl-sn-glycerol-3-phosphate acyltransferase converts LPA into phosphatidic acid (PA or 1,2-diacyl-sn-glycerol 3-phosphate) by esterifying an acyl-group to the sn-2 position of the glycerol backbone. PA is then transferred to the inner mitochondrial membrane to continue cardiolipin synthesis. Fourth, magnesium-dependent phosphatidate cytidylyltransferase catalyzes the conversion of PA into CDP-diacylglycerol. Fifth, CDP-diacylglycerol--glycerol-3-phosphate 3-phosphatidyltransferase synthesizes phosphatidylglycerophosphate (PGP). Sixth, phosphatidylglycerophosphatase and protein-tyrosine phosphatase dephosphorylates PGP to form phosphatidylglycerol (PG). Last, cardiolipin synthase catalyzes the synthesis of cardiolipin by transferring a phosphatidyl group from a second CDP-diacylglycerol to PG. It requires a divalent metal cation cofactor. Newly synthesized cardiolipins undergo remodeling, a process carried out by the enzyme tafazzin. A mutated tafazzin gene disrupts this post-synthetic remodeling and causes Barth syndrome (BTHS), an X-linked human disease (PMID: 16973164). BTHS patients seem to lack acyl specificity and consequently, many potential cardiolipin species can exist (PMID: 16226238).

Proteins:
Phosphatidate cytidylyltransferase 2 (CDS2, O95674); Cardiolipin synthase (CRLS1, Q9UJA2); CDP-diacylglycerol--glycerol-3-phosphate 3-phosphatidyltransferase, mitochondrial (PGS1, Q32NB8); Glycerol-3-phosphate acyltransferase 1, mitochondrial (GPAM, Q9HCL2); Glycerol-3-phosphate dehydrogenase [NAD(+)], cytoplasmic (GPD1, P21695); Phosphatidylglycerophosphatase and protein-tyrosine phosphatase 1 (PTPMT1, Q8WUK0); 1-acyl-sn-glycerol-3-phosphate acyltransferase epsilon (AGPAT5, Q9NUQ2)

Metabolites:
Anteisoheptadecanoyl-CoA; Anteisotridecanoyl-CoA; CDP-DG(a-13:0/a-17:0); CDP-DG(i-15:0/a-15:0); CL(a-13:0/a-17:0/i-15:0/a-15:0); Coenzyme A; Cytidine monophosphate; Cytidine triphosphate; Dihydroxyacetone phosphate; Glycerol 3-phosphate; Hydrogen Ion; LPA(a-13:0/0:0); NAD; NADH; PA(a-13:0/a-17:0); PG(a-13:0/a-17:0); PGP(a-13:0/a-17:0); Phosphate; Pyrophosphate; Water

Reactions and transport:
1. NADH + Dihydroxyacetone phosphate + Hydrogen Ion => NAD + Glycerol 3-phosphate; catalysed by Glycerol-3-phosphate dehydrogenase [NAD(+)], cytoplasmic (GPD1)
2. Anteisotridecanoyl-CoA + Glycerol 3-phosphate => Coenzyme A + LPA(a-13:0/0:0); catalysed by Glycerol-3-phosphate acyltransferase 1, mitochondrial (GPAM)
3. Anteisoheptadecanoyl-CoA + LPA(a-13:0/0:0) => Coenzyme A + PA(a-13:0/a-17:0); catalysed by 1-acyl-sn-glycerol-3-phosphate acyltransferase epsilon (AGPAT5)
4. Cytidine triphosphate + PA(a-13:0/a-17:0) => CDP-DG(a-13:0/a-17:0) + Pyrophosphate; catalysed by Phosphatidate cytidylyltransferase 2 (CDS2); EC 2.7.7.41
5. CDP-DG(a-13:0/a-17:0) + Glycerol 3-phosphate => Cytidine monophosphate + PGP(a-13:0/a-17:0); catalysed by CDP-diacylglycerol--glycerol-3-phosphate 3-phosphatidyltransferase, mitochondrial (PGS1); EC 2.7.8.5
6. Water + PGP(a-13:0/a-17:0) => PG(a-13:0/a-17:0) + Phosphate; catalysed by Phosphatidylglycerophosphatase and protein-tyrosine phosphatase 1 (PTPMT1)
7. PG(a-13:0/a-17:0) + CDP-DG(i-15:0/a-15:0) => Cytidine monophosphate + CL(a-13:0/a-17:0/i-15:0/a-15:0); catalysed by Cardiolipin synthase (CRLS1)

Linked pathways:
Glycolysis via Dihydroxyacetone phosphate

References:
PMID 16678169, PMID 21173190, PMID 22409430, PMID 18238778, PMID 16460752, PMID 24549054, PMID 7772607, PMID 14702039, PMID 17974005